89014.75 (emmamglass/ProbioticsAndWomensHealth): Cysteine and methionine metabolism
Organism: Blautia luti
26 reactions and 29 genes.
The model file names no subsystems; reactions are grouped by the subsystem or pathway that their identifiers have in BiGG, VMH, KEGG or MetaCyc, so a group may be only a fragment of its pathway.
Identifiers like rob:CK5_31890 are KEGG genes, often of other species, which seem to stand in for this genome's matching genes.

1. L-Serine hydro-lyase (deaminating) (rxn00426_c), EC 4.3.1.17
   L-Serine ⇌ Dehydroalanine + H2O  (cytosol)
   Genes: rob:CK5_31890 or rum:CK1_37460

2. 3-Mercaptolactate:NAD+ oxidoreductase (rxn02228_c), EC 1.1.1.27
   3-Mercaptolactate + NAD ⇌ Mercaptopyruvate + NADH + H+  (cytosol)
   Genes: byl:A4V09_16730

3. CGT (rxn34671_c), EC 2.6.1.1, 2.6.1.3
   L-Glutamate + Mercaptopyruvate ⇌ 2-Oxoglutarate + L-Cysteine  (cytosol)
   Genes: blab:EYS05_08500

4. 2-keto-4-methylthiobutyrate transamination (rxn32249_c), EC 2.6.1.5, 2.6.1.57
   4-methylthio 2-oxobutyrate + L-Glutamate ⇌ 2-Oxoglutarate + L-Methionine  (cytosol)
   Genes: mdv:C5Q96_00430

5. L-Cysteate:2-oxoglutarate aminotransferase (rxn33740_c), EC 2.6.1.1
   L-Cysteate + 2-Oxoglutarate ⇌ 3-Sulfopyruvate + L-Glutamate  (cytosol)
   Genes: blab:EYS05_08500

6. 3-Sulfino-L-Alanine:2-Oxoglutarate Aminotransferase (rxn33295_c), EC 2.6.1.1
   3-Sulfinoalanine + 2-Oxoglutarate ⇌ 3-Sulfinopyruvate + L-Glutamate  (cytosol)
   Genes: blab:EYS05_08500

7. (R)-2-hydroxyacid:NAD+ oxidoreductase (rxn04934_c), EC 1.1.1.272, 1.1.1.337
   (2R)-3-Sulfolactate + NAD ⇌ NADH + H+ + 3-Sulfopyruvate  (cytosol)
   Genes: rob:CK5_14170

8. 5-Methyltetrahydrofolate:L-homocysteine S-methyltransferase (rxn35345_c), EC 2.1.1.13
   Homocysteine + 5-Methyltetrahydrofolate ⇌ L-Methionine + Tetrahydrofolate  (cytosol)
   Genes: rum:CK1_17470 or daa:AKL17_2636 or ate:Athe_2582

9. L-Methionine methanethiol-lyase (deaminating) (rxn30731_c), EC 4.4.1.11
   H2O + L-Methionine → MTTL + NH3 + 2-Oxobutyrate  (cytosol)
   Genes: mhd:Marky_1674

10. Methionine Adenosyltransferase (rxn28979_c), EC 2.5.1.6
   H2O + ATP + L-Methionine → Phosphate + PPi + S-Adenosyl-L-methionine + H+  (cytosol)
   Genes: rob:CK5_11120

11. DNA (cytosine-5-)-methyltransferase (rxn35283_c), EC 2.1.1.37
   DNA cytosine + S-Adenosyl-L-methionine ⇌ DNA 5-methylcytosine + S-Adenosyl-homocysteine + H+  (cytosol)
   Genes: bson:S101395_04807 or dsw:QR90_05065 or lut:Lupro_08650 or ral:Rumal_2514 or blau:DQQ01_14690

12. S-Adenosyl-L-homocysteine homocysteinylribohydrolase (rxn00143_c), EC 3.2.2.9
   H2O + S-Adenosyl-homocysteine ⇌ S-Ribosylhomocysteine + Adenine  (cytosol)
   Genes: rum:CK1_16850

13. 5'-methylthioadenosine nucleosidase (rxn30734_c), EC 3.2.2.16, 3.2.2.9
   5-Methylthioadenosine + H2O ⇌ 5-Methylthio-D-ribose + Adenine  (cytosol)
   Genes: rum:CK1_16850

14. ATP:S5-methyl-5-thio-D-ribose 1-phosphotransferase (rxn02894_c), EC 2.7.1.100
   ATP + 5-Methylthio-D-ribose → methylthioribose-1-phosphate + ADP + H+  (cytosol)
   Genes: csh:Closa_1815

15. 5-Methylthio-5-deoxy-D-ribose-1-phosphate ketol-isomerase (rxn03057_c), EC 5.3.1.23
   methylthioribose-1-phosphate ⇌ methylthioribulose-1-phosphate  (cytosol)
   Genes: lacy:A4V08_15535

16. S-(5-deoxy-D-ribos-5-yl)-L-homocysteine homocysteine-lyase[(4S)-4,5-dihydroxypentan-2,3-dione-forming] (rxn14169_c), EC 4.4.1.21
   S-Ribosylhomocysteine → N-(3-Oxododecanoyl)homoserine lactone + Homocysteine  (cytosol)
   Genes: rum:CK1_06130

17. L-Cysteine Hydrogen-Sulfide-Lyase (Deaminating; Pyruvate-Forming) (rxn33352_c), EC 4.1.99.1, 4.4.1.1, 4.4.1.28
   H2O + L-Cysteine → NH3 + Pyruvate + H+ + H2S  (cytosol)
   Genes: mfs:MFS40622_1642 or lbw:C3V36_14425

18. L-Cystine L-Cysteine-Lyase (Deaminating) (rxn01735_c), EC 4.4.1.1, 4.4.1.8
   L-Cystine + H2O ⇌ Thiocysteine + NH3 + Pyruvate  (cytosol)
   Genes: lbw:C3V36_14425

19. Cysteine Synthase (rxn32343_c), EC 2.5.1.47, 2.5.1.65
   H2S + O-Acetyl-L-serine → Acetate + L-Cysteine  (cytosol)
   Genes: rum:CK1_24880

20. O-Acetyl-L-Homoserine:Hydrogen Sulfide S-(3-Amino-3-Carboxypropyl)Transferase (rxn35281_c), EC 2.5.1.49, 4.2.99.10
   O-Acetyl-L-homoserine + H2S → Acetate + Homocysteine  (cytosol)
   Genes: ehl:EHLA_0511 or rum:CK1_31350

21. Beta-cystathionase (rxn30634_c), EC 4.4.1.8
   (2R)-2-azaniumyl-4-{[(2R)-2-azaniumyl-2-carboxylatoethyl]sulfanyl}butanoate + H2O → NH3 + Pyruvate + Homocysteine  (cytosol)
   Genes: lbw:C3V36_14425

22. Homoserine O-Succinyltransferase (rxn33981_c), EC 2.3.1.46
   Succinyl-CoA + L-Homoserine → O-Succinyl-L-homoserine + CoA  (cytosol)
   Genes: rob:CK5_31040 or mef:MSWH1_1771

23. Acetyl-CoA:L-homoserine O-acetyltransferase (rxn01303_c), EC 2.3.1.31
   Acetyl-CoA + L-Homoserine → CoA + O-Acetyl-L-homoserine  (cytosol)
   Genes: rob:CK5_31040 or mef:MSWH1_1771

24. Serine Acetyltransferase (rxn27109_c), EC 2.3.1.30
   Acetyl-CoA + L-Serine ⇌ CoA + O-Acetyl-L-serine  (cytosol)
   Genes: rum:CK1_00280

25. Putrescine Aminopropyltransferase (rxn28988_c), EC 2.5.1.16
   S-Adenosylmethioninamine + Putrescine ⇌ Spermidine + H+ + 5-Methylthioadenosine  (cytosol)
   Genes: rto:RTO_08380

26. S-Adenosylmethioninamine:Spermidine 3-Aminopropyltransferase (rxn34576_c), EC 2.5.1.16, 2.5.1.22
   Spermine + H+ + 5-Methylthioadenosine ⇌ Spermidine + S-Adenosylmethioninamine  (cytosol)
   Genes: rto:RTO_08380

Genes: rum:CK1_17470, daa:AKL17_2636, ate:Athe_2582, mdv:C5Q96_00430, rum:CK1_16850, rob:CK5_31890, rum:CK1_37460, csh:Closa_1815, rum:CK1_24880, ehl:EHLA_0511, rum:CK1_31350, byl:A4V09_16730, rum:CK1_06130, mfs:MFS40622_1642, lbw:C3V36_14425, rto:RTO_08380, mhd:Marky_1674, bson:S101395_04807, dsw:QR90_05065, lut:Lupro_08650, ral:Rumal_2514, blau:DQQ01_14690, blab:EYS05_08500, rob:CK5_11120, rob:CK5_14170, rob:CK5_31040, mef:MSWH1_1771, lacy:A4V08_15535, rum:CK1_00280